One subsystem of AGORA2 Escherichia coli SEPT362, a genome-scale metabolic model of Escherichia coli SEPT362, version 2.01: 5 reactions and 3 genes.

1. Propanoate:CoA ligase (AMP-forming) irreversible
   ATP + H+ + Propionate → Propinol adenylate + Diphosphate  (cytosol)
   Genes: A364_RS04115

2. Propinol Adenylate:Coa Ligase (AMP-Forming) Ec:6.2.1.17 Ec:6.2.1.1
   Propinol adenylate + CoA ⇌ AMP + H+ + Propanoyl-CoA  (cytosol)
   Genes: A364_RS04115

3. ATP:(R)-Glycerate 3-Phosphotransferase Ec:2.7.1.31
   ATP + D-glycerate → 3-Phospho-D-glycerate + ADP + H+  (cytosol)
   Genes: A364_RS21750

4. Isocitrate:NADP+ Oxidoreductase (Decarboxylating) Ec:1.1.1.42
   Isocitrate + NADP+ ⇌ oxalatosuccinate(3-) + H+ + NADPH  (cytosol)
   Genes: A364_RS18575

5. Oxalosuccinate:NADP+ Oxidoreductase (Decarboxylating) Ec:1.1.1.42
   oxalatosuccinate(3-) + H+ → 2-Oxoglutarate + CO2  (cytosol)
   Genes: A364_RS18575

Subsystem: Unassigned